A KEGG organism pathway
Organism: Neodiprion pinetum (white pine sawfly) (Eukaryotes > Animals > Insects > Hymenoptera) (part 3 of 9)
Derived from the reference map by orthology, which does not show that the pathway is active here.

Reaction sequence 29:
1. 1-Phosphatidyl-D-myo-inositol <=> 1-Phosphatidyl-1D-myo-inositol 4-phosphate. ATP + 1-Phosphatidyl-D-myo-inositol <=> ADP + 1-Phosphatidyl-1D-myo-inositol 4-phosphate (R03361, EC 2.7.1.67). Catalysed by phosphatidylinositol 4-kinase A: Pi4KIIIalpha (124214032); phosphatidylinositol 4-kinase type 2: 124221566.
2. 1-Phosphatidyl-1D-myo-inositol 4-phosphate <=> 1-Phosphatidyl-D-myo-inositol 4,5-bisphosphate. ATP + 1-Phosphatidyl-1D-myo-inositol 4-phosphate <=> ADP + 1-Phosphatidyl-D-myo-inositol 4,5-bisphosphate (R03469, EC 2.7.1.68). Catalysed by 1-phosphatidylinositol-4-phosphate 5-kinase: PIP5K59B (124213667).
3. 1-Phosphatidyl-D-myo-inositol 4,5-bisphosphate <=> D-myo-Inositol 1,4,5-trisphosphate. 1-Phosphatidyl-D-myo-inositol 4,5-bisphosphate + H2O <=> D-myo-Inositol 1,4,5-trisphosphate + 1,2-Diacyl-sn-glycerol (R03435, EC 3.1.4.11). Catalysed by phosphatidylinositol phospholipase C, gamma-1: 124213005, sl (124213441); phosphatidylinositol phospholipase C, beta: Plc21C (124215548), 124221219, 124224744; phosphatidylinositol phospholipase C, epsilon: 124216798.
4. D-myo-Inositol 1,4,5-trisphosphate <=> 1D-myo-Inositol 1,3,4,5-tetrakisphosphate. ATP + D-myo-Inositol 1,4,5-trisphosphate <=> ADP + 1D-myo-Inositol 1,3,4,5-tetrakisphosphate (R03433, EC 2.7.1.127). Catalysed by 1D-myo-inositol-triphosphate 3-kinase: IP3K1 (124220370).

Reaction sequence 30:
1. [Protein]-L-serine <=> (Xyl)1 (Ser)1. UDP-D-xylose + [Protein]-L-serine <=> UDP + G00154 (R05925, EC 2.4.2.26). Catalysed by protein xylosyltransferase: oxt (124210694).
2. (Xyl)1 (Ser)1 <=> (Gal)1 (Xyl)1 (Ser)1. UDP-D-galactose + G00154 <=> UDP + G00155 (R05926, EC 2.4.1.133). Catalysed by xylosylprotein 4-beta-galactosyltransferase: beta4GalT7 (124216347).
3. (Gal)1 (Xyl)1 (Ser)1 <=> (Gal)2 (Xyl)1 (Ser)1. UDP-D-galactose + G00155 <=> UDP + G00156 (R05927, EC 2.4.1.134). Catalysed by galactosylxylosylprotein 3-beta-galactosyltransferase: beta3GalTII (124217079).
4. (Gal)2 (Xyl)1 (Ser)1 <=> (Gal)2 (GlcA)1 (Xyl)1 (Ser)1. UDP-D-glucuronate + G00156 <=> UDP + G00157 (R05928, EC 2.4.1.135). Catalysed by galactosylgalactosylxylosylprotein 3-beta-glucuronosyltransferase 3: GlcAT-I (124222549).

Reaction sequence 31:
1. Glycine + Lipoylprotein <=> [Protein]-S8-aminomethyldihydrolipoyllysine + CO2 (R03425, EC 1.4.4.2). Catalysed by glycine cleavage system P protein (glycine dehydrogenase): 124217647.
2. [Protein]-S8-aminomethyldihydrolipoyllysine + Tetrahydrofolate <=> Dihydrolipoylprotein + 5,10-Methylenetetrahydrofolate + Ammonia (R04125, EC 2.1.2.10). Catalysed by glycine cleavage system T protein (aminomethyltransferase): 124221437.
3. Dihydrolipoylprotein <=> Lipoylprotein. Dihydrolipoylprotein + NAD+ <=> Lipoylprotein + NADH + H+ (R03815, EC 1.8.1.4). Catalysed by dihydrolipoyl dehydrogenase: 124216392.
4. From the substrate of step 2: Glycine + Tetrahydrofolate <=> Ammonia + 5,10-Methylenetetrahydrofolate. Glycine + Tetrahydrofolate + NAD+ <=> 5,10-Methylenetetrahydrofolate + Ammonia + CO2 + NADH + H+ (R01221, EC 1.4.1.27). Catalysed by glycine cleavage system P protein (glycine dehydrogenase): 124217647; dihydrolipoyl dehydrogenase: 124216392; glycine cleavage system T protein (aminomethyltransferase): 124221437; glycine cleavage system H protein: ppl (124212574).

Reaction sequence 32:
1. D-Galactose <=> alpha-D-Galactose (R10619, EC 5.1.3.3). Catalysed by aldose 1-epimerase: 124215815, 124221194.
2. alpha-D-Galactose <=> alpha-D-Galactose 1-phosphate. ATP + alpha-D-Galactose <=> ADP + alpha-D-Galactose 1-phosphate (R01092, EC 2.7.1.6). Catalysed by galactokinase: 124212761, 124223716.
3. alpha-D-Galactose 1-phosphate + UDP-glucose <=> UDP-alpha-D-galactose + D-Glucose 1-phosphate. UDP-glucose + alpha-D-Galactose 1-phosphate <=> D-Glucose 1-phosphate + UDP-alpha-D-galactose (R00955, EC 2.7.7.12). Catalysed by UDPglucose--hexose-1-phosphate uridylyltransferase: Galt (124223481).
4. UDP-alpha-D-galactose <=> UDP-glucose. UDP-glucose <=> UDP-alpha-D-galactose (R00291, EC 5.1.3.2). Catalysed by UDP-glucose 4-epimerase: Gale (124214890), 124223801.

Reaction sequence 33:
1. Acetyl-CoA <=> Malonyl-CoA. ATP + Acetyl-CoA + HCO3- <=> ADP + Orthophosphate + Malonyl-CoA (R00742, EC 6.4.1.2). Catalysed by acetyl-CoA carboxylase / biotin carboxylase 1: ACC (124216080).
2. Malonyl-CoA <=> Malonyl-[acyl-carrier protein]. Malonyl-CoA + Acyl-carrier protein <=> CoA + Malonyl-[acyl-carrier protein] (R01626, EC 2.3.1.39, 2.3.1.85). Catalysed by [acyl-carrier-protein] S-malonyltransferase: beg (124223433); fatty acid synthase, animal type: 124211335, 124213192, 124213647, 124213657, 124213767, 124213768, 124213770, 124214405, FASN1.
3. From the substrate of step 1: Acetyl-CoA <=> Acetyl-[acyl-carrier protein]. Acetyl-CoA + Acyl-carrier protein <=> CoA + Acetyl-[acyl-carrier protein] (R01624, EC 2.3.1.85). Catalysed by fatty acid synthase, animal type: 124211335, 124213192, 124213647, 124213657, 124213767, 124213768, 124213770, 124214405, FASN1.
4. Acetyl-[acyl-carrier protein] + Malonyl-[acyl-carrier protein] <=> Acetoacetyl-[acp]. Reaction R04355 (124211335, 124213192, 124213647, 124213657, 124213767, 124213768, 124213770, 124214405, FASN1, 124219925), as in step 1 of reaction sequence 1.

Reaction sequence 34:
1. sn-Glycerol 3-phosphate <=> 1-Acyl-sn-glycerol 3-phosphate. sn-Glycerol 3-phosphate + Acyl-CoA <=> 1-Acyl-sn-glycerol 3-phosphate + CoA (R00851, EC 2.3.1.15). Catalysed by glycerol-3-phosphate O-acyltransferase 1/2: mino (124214093); glycerol-3-phosphate O-acyltransferase 3/4: Gpat4 (124218456).
2. 1-Acyl-sn-glycerol 3-phosphate <=> Phosphatidate. Phosphatidate + CoA <=> 1-Acyl-sn-glycerol 3-phosphate + Acyl-CoA (R02241, EC 2.3.1.51). Catalysed by lysophosphatidate acyltransferase: 124214700, Agpat1 (124215533); lysocardiolipin and lysophospholipid acyltransferase: 124215819; lysophospholipid acyltransferase 1/2: oys (124216730); lysophosphatidic acid acyltransferase / lysophosphatidylinositol acyltransferase: 124211234.
3. Phosphatidate <=> 1,2-Diacyl-sn-glycerol. Phosphatidate + H2O <=> 1,2-Diacyl-sn-glycerol + Orthophosphate (R02239, EC 3.1.3.4). Catalysed by phospholipid phosphatase: wun (124219600); phosphatidate phosphatase LPIN: Lpin (124210976).
4. 1,2-Diacyl-sn-glycerol <=> Triacylglycerol. Triacylglycerol + CoA <=> 1,2-Diacyl-sn-glycerol + Acyl-CoA (R02251, EC 2.3.1.20). Catalysed by diacylglycerol O-acyltransferase 1: mdy (124213042).

Reaction sequence 35:
1. D-Fructose 6-phosphate <=> D-Glucosamine 6-phosphate. L-Glutamine + D-Fructose 6-phosphate <=> L-Glutamate + D-Glucosamine 6-phosphate (R00768, EC 2.6.1.16). Catalysed by glutamine---fructose-6-phosphate transaminase (isomerizing): 124215694.
2. D-Glucosamine 6-phosphate <=> N-Acetyl-D-glucosamine 6-phosphate. Acetyl-CoA + D-Glucosamine 6-phosphate <=> CoA + N-Acetyl-D-glucosamine 6-phosphate (R02058, EC 2.3.1.4). Catalysed by glucosamine-phosphate N-acetyltransferase: Gnpnat (124216181).
3. N-Acetyl-D-glucosamine 6-phosphate <=> N-Acetyl-alpha-D-glucosamine 1-phosphate (R08193, EC 5.4.2.3). Catalysed by phosphoacetylglucosamine mutase: nst (124216609).
4. N-Acetyl-alpha-D-glucosamine 1-phosphate <=> UDP-N-acetyl-alpha-D-glucosamine. UTP + N-Acetyl-alpha-D-glucosamine 1-phosphate <=> Diphosphate + UDP-N-acetyl-alpha-D-glucosamine (R00416, EC 2.7.7.23). Catalysed by UDP-N-acetylglucosamine/UDP-N-acetylgalactosamine diphosphorylase: mmy (124216564).

Reaction sequence 36:
1. L-Ornithine <=> L-Glutamate 5-semialdehyde. L-Ornithine + 2-Oxoglutarate <=> L-Glutamate 5-semialdehyde + L-Glutamate (R00667, EC 2.6.1.13). Catalysed by ornithine--oxo-acid transaminase: 124222218, 124222222.
2. L-Glutamate 5-semialdehyde <=> (S)-1-Pyrroline-5-carboxylate. L-Glutamate 5-semialdehyde <=> (S)-1-Pyrroline-5-carboxylate + H2O (R03314). Non-enzymatic.
3. (S)-1-Pyrroline-5-carboxylate <=> L-Proline. L-Proline + NAD+ <=> (S)-1-Pyrroline-5-carboxylate + NADH + H+ (R01248, EC 1.5.1.2). Catalysed by pyrroline-5-carboxylate reductase: 124219384, 124222324. Alternatively: L-Proline + NADP+ <=> (S)-1-Pyrroline-5-carboxylate + NADPH + H+ (R01251, EC 1.5.1.2). Catalysed by pyrroline-5-carboxylate reductase: 124219384, 124222324.
4. L-Proline <=> (S)-1-Pyrroline-5-carboxylate. L-Proline + Quinone <=> (S)-1-Pyrroline-5-carboxylate + Hydroquinone (R01253, EC 1.5.5.2). Catalysed by proline dehydrogenase: slgA (124215048).

Reaction sequence 37:
1. C22970 <=> C22971. C22970 + H2O <=> C22971 + Hexadecanoic acid (R13398, EC 3.-.-.-). Catalysed by GPI inositol-deacylase: PGAP1 (124213598).
2. C22971 <=> C22963. C22971 + H2O <=> C22963 + Ethanolamine phosphate (R13399, EC 3.1.-.-). Catalysed by ethanolamine phosphate phosphodiesterase: PGAP5 (124218775).
3. C22963 <=> C22964. C22963 + H2O <=> C22964 + Unsaturated fatty acid (R13394, EC 3.1.1.-). Catalysed by post-GPI attachment to proteins factor 3: PGAP3 (124213301).
4. C22964 <=> C22965. C22964 + Stearoyl-CoA <=> C22965 + CoA (R13396, EC 2.3.1.-). Catalysed by post-GPI attachment to proteins factor 2: 124215303, 124221271.

Reaction sequence 38:
1. 3-Phospho-D-glycerate <=> 3-Phosphonooxypyruvate. 3-Phospho-D-glycerate + NAD+ <=> 3-Phosphonooxypyruvate + NADH + H+ (R01513, EC 1.1.1.95). Catalysed by D-3-phosphoglycerate dehydrogenase / 2-oxoglutarate reductase: 124217750.
2. 3-Phosphonooxypyruvate <=> O-Phospho-L-serine. O-Phospho-L-serine + 2-Oxoglutarate <=> 3-Phosphonooxypyruvate + L-Glutamate (R04173, EC 2.6.1.52). Catalysed by phosphoserine aminotransferase: 124223313.
3. O-Phospho-L-serine <=> L-Serine. O-Phospho-L-serine + H2O <=> L-Serine + Orthophosphate (R00582, EC 3.1.3.3). Catalysed by phosphoserine phosphatase: aay (124219894).

Reaction sequence 39:
1. L-Glutamate <=> 4-Aminobutanoate. L-Glutamate <=> 4-Aminobutanoate + CO2 (R00261, EC 4.1.1.15). Catalysed by glutamate decarboxylase: Gad1 (124216511).
2. 4-Aminobutanoate <=> Succinate semialdehyde. 4-Aminobutanoate + 2-Oxoglutarate <=> Succinate semialdehyde + L-Glutamate (R01648, EC 2.6.1.19). Catalysed by 4-aminobutyrate aminotransferase / (S)-3-amino-2-methylpropionate transaminase: 124219499.
3. Succinate semialdehyde <=> Succinate. Succinate semialdehyde + NAD+ + H2O <=> Succinate + NADH + H+ (R00713, EC 1.2.1.24). Catalysed by succinate-semialdehyde dehydrogenase: Ssadh (124215482).

Reaction sequence 40:
1. Dimethylallyl diphosphate + Isopentenyl diphosphate <=> Geranyl diphosphate. Dimethylallyl diphosphate + Isopentenyl diphosphate <=> Diphosphate + Geranyl diphosphate (R01658, EC 2.5.1.1). Catalysed by farnesyl diphosphate synthase: 124219484; geranylgeranyl diphosphate synthase, type III: qm (124213903).
2. Geranyl diphosphate + Isopentenyl diphosphate <=> trans,trans-Farnesyl diphosphate. Geranyl diphosphate + Isopentenyl diphosphate <=> Diphosphate + trans,trans-Farnesyl diphosphate (R02003, EC 2.5.1.10). Catalysed by farnesyl diphosphate synthase: 124219484; geranylgeranyl diphosphate synthase, type III: qm.
3. trans,trans-Farnesyl diphosphate + Isopentenyl diphosphate <=> Geranylgeranyl diphosphate. trans,trans-Farnesyl diphosphate + Isopentenyl diphosphate <=> Diphosphate + Geranylgeranyl diphosphate (R02061, EC 2.5.1.29). Catalysed by geranylgeranyl diphosphate synthase, type III: qm.

Reaction sequence 41:
1. (Gal)2 (GlcA)1 (Xyl)1 (Ser)1 <=> (Gal)2 (GalNAc)1 (GlcA)1 (Xyl)1 (Ser)1. UDP-N-acetyl-D-galactosamine + G00157 <=> UDP + G00158 (R05929, EC 2.4.1.174). Catalysed by chondroitin sulfate N-acetylgalactosaminyltransferase 1/2: 124215875.
2. (Gal)2 (GalNAc)1 (GlcA)1 (Xyl)1 (Ser)1 <=> (Gal)2 (GalNAc)1 (GlcA)2 (Xyl)1 (Ser)1. UDP-D-glucuronate + G00158 <=> UDP + G00159 (R05931, EC 2.4.1.226). Catalysed by chondroitin polymerizing factor: Chpf (124218021); chondroitin sulfate synthase: Chsy (124222442).
3. (Gal)2 (GalNAc)1 (GlcA)2 (Xyl)1 (Ser)1 <=> (Gal)2 (GalNAc)2 (GlcA)2 (Xyl)1 (Ser)1. UDP-N-acetyl-D-galactosamine + G00159 <=> UDP + G00160 (R05932, EC 2.4.1.175). Catalysed by chondroitin polymerizing factor: Chpf; chondroitin sulfate synthase: Chsy.

Reaction sequence 42:
1. (Gal)2 (GlcA)1 (Xyl)1 (Ser)1 <=> (Gal)2 (GlcA)1 (GlcNAc)1 (Xyl)1 (Ser)1. UDP-N-acetyl-D-glucosamine + G00157 <=> UDP + G00162 (R05930, EC 2.4.1.223). Catalysed by alpha-1,4-N-acetylglucosaminyltransferase EXTL3: 124220681.
2. (Gal)2 (GlcA)1 (GlcNAc)1 (Xyl)1 (Ser)1 <=> (Gal)2 (GlcA)2 (GlcNAc)1 (Xyl)1 (Ser)1. UDP-D-glucuronate + G00162 <=> UDP + G00163 (R05935, EC 2.4.1.225). Catalysed by glucuronyl/N-acetylglucosaminyl transferase EXT1: ttv (124213539); glucuronyl/N-acetylglucosaminyl transferase EXT2: sotv (124217576).
3. (Gal)2 (GlcA)2 (GlcNAc)1 (Xyl)1 (Ser)1 <=> (Gal)2 (GlcA)2 (GlcNAc)2 (Xyl)1 (Ser)1. UDP-N-acetyl-D-glucosamine + G00163 <=> UDP + G00164 (R05936, EC 2.4.1.224). Catalysed by alpha-1,4-N-acetylglucosaminyltransferase EXTL3: 124220681.

Reaction sequence 43:
1. L-Glutamate <=> L-Glutamyl 5-phosphate. ATP + L-Glutamate <=> ADP + L-Glutamyl 5-phosphate (R00239, EC 2.7.2.11). Catalysed by delta-1-pyrroline-5-carboxylate synthetase: P5CS (124221161).
2. L-Glutamyl 5-phosphate <=> L-Glutamate 5-semialdehyde. L-Glutamate 5-semialdehyde + Orthophosphate + NADP+ <=> L-Glutamyl 5-phosphate + NADPH + H+ (R03313, EC 1.2.1.41). Catalysed by delta-1-pyrroline-5-carboxylate synthetase: P5CS.
3. L-Glutamate 5-semialdehyde <=> (S)-1-Pyrroline-5-carboxylate. L-Glutamate 5-semialdehyde <=> (S)-1-Pyrroline-5-carboxylate + H2O (R03314). Non-enzymatic.
4. (S)-1-Pyrroline-5-carboxylate <=> L-Proline. Reaction R01251 (124219384, 124222324), as in step 3 of reaction sequence 36.

Reaction sequence 44:
1. Triacylglycerol <=> 1,2-Diacyl-sn-glycerol. Triacylglycerol + H2O <=> 1,2-Diacyl-sn-glycerol + Fatty acid (R02250, EC 3.1.1.3). Catalysed by pancreatic triacylglycerol lipase: 124217076.
2. 1,2-Diacyl-sn-glycerol <=> 1-Acylglycerol. 1,2-Diacyl-sn-glycerol + H2O <=> 1-Acylglycerol + Fatty acid (R02687, EC 3.1.1.3). Catalysed by pancreatic triacylglycerol lipase: 124217076.
3. 1-Acylglycerol <=> Glycerol. 1-Acylglycerol + H2O <=> Glycerol + Fatty acid (R01351, EC 3.1.1.23). Catalysed by abhydrolase domain-containing protein 16A: 124212443.

Reaction sequence 45:
1. alpha-D-Glucose <=> alpha-D-Glucose 6-phosphate. Reaction R01786 (124217950, Hex-A), as in step 1 of reaction sequence 6.
2. alpha-D-Glucose 6-phosphate <=> D-Glucose 1-phosphate. D-Glucose 1-phosphate <=> alpha-D-Glucose 6-phosphate (R00959, EC 5.4.2.2). Catalysed by phosphoglucomutase: Pgm1 (124224876); phosphoglucomutase / phosphopentomutase: Pgm2a (124213830).
3. D-Glucose 1-phosphate <=> UDP-glucose. UTP + D-Glucose 1-phosphate <=> Diphosphate + UDP-glucose (R00289, EC 2.7.7.9). Catalysed by UTP--glucose-1-phosphate uridylyltransferase: UGP (124217866).

Reaction sequence 46:
1. Choline <=> Choline phosphate. ATP + Choline <=> ADP + Choline phosphate (R01021, EC 2.7.1.32). Catalysed by choline/ethanolamine kinase: 124215817.
2. Choline phosphate <=> CDP-choline. CTP + Choline phosphate <=> Diphosphate + CDP-choline (R01890, EC 2.7.7.15). Catalysed by choline-phosphate cytidylyltransferase: 124220462.
3. CDP-choline <=> Phosphatidylcholine. CDP-choline + 1,2-Diacyl-sn-glycerol <=> CMP + Phosphatidylcholine (R01321, EC 2.7.8.2). Catalysed by choline/ethanolamine phosphotransferase: bbc (124220862).

Reaction sequence 47:
1. Ethanolamine <=> Ethanolamine phosphate. ATP + Ethanolamine <=> ADP + Ethanolamine phosphate (R01468, EC 2.7.1.82). Catalysed by ethanolamine kinase: eas (124221430); choline/ethanolamine kinase: 124215817.
2. Ethanolamine phosphate <=> CDP-ethanolamine. CTP + Ethanolamine phosphate <=> Diphosphate + CDP-ethanolamine (R02038, EC 2.7.7.14). Catalysed by ethanolamine-phosphate cytidylyltransferase: Pect (124212801).
3. CDP-ethanolamine <=> Phosphatidylethanolamine. CDP-ethanolamine + 1,2-Diacyl-sn-glycerol <=> CMP + Phosphatidylethanolamine (R02057, EC 2.7.8.1). Catalysed by ethanolaminephosphotransferase: 124213795; choline/ethanolamine phosphotransferase: bbc.

Reaction sequence 48:
1. 2,22,25-Trideoxyecdysone <=> 2,22-Dideoxyecdysone (R08133, EC 1.14.-.-). Catalysed by ecdysteroid 25-hydroxylase: phtm (124217006).
2. 2,22-Dideoxyecdysone <=> 2-Deoxyecdysone. 2,22-Dideoxyecdysone + Oxygen + 2 Reduced adrenal ferredoxin + 2 H+ <=> 2-Deoxyecdysone + 2 Oxidized adrenal ferredoxin + H2O (R08134, EC 1.14.15.44). Catalysed by 3-dehydro-2,22-dideoxyecdysone 22-hydroxylase: dib (124215983).
3. 2-Deoxyecdysone <=> Ecdysone (R08135, EC 1.14.-.-). Catalysed by ecdysteroid 2-hydroxylase: sad (124218954).
4. Ecdysone <=> 20-Hydroxyecdysone. Ecdysone + Reduced acceptor + Oxygen <=> 20-Hydroxyecdysone + Acceptor + H2O (R02374, EC 1.14.99.22). Catalysed by ecdysone 20-monooxygenase: shd (124217999).

Reaction sequence 49:
1. D-Mannose <=> D-Mannose 6-phosphate. ATP + D-Mannose <=> ADP + D-Mannose 6-phosphate (R01326, EC 2.7.1.1). Catalysed by hexokinase: 124217950, Hex-A.
2. D-Mannose 6-phosphate <=> D-Mannose 1-phosphate (R01818, EC 5.4.2.8). Catalysed by phosphomannomutase: Pmm2 (124220279).
3. D-Mannose 1-phosphate <=> GDP-mannose. GTP + D-Mannose 1-phosphate <=> Diphosphate + GDP-mannose (R00885, EC 2.7.7.13). Catalysed by mannose-1-phosphate guanylyltransferase: Gmppa (124215141), Gmppb (124216566).

Reaction sequence 50:
1. L-Arginine <=> L-Ornithine. L-Arginine + H2O <=> L-Ornithine + Urea (R00551, EC 3.5.3.1). Catalysed by arginase: arg (124222131).
2. L-Ornithine <=> Putrescine. L-Ornithine <=> Putrescine + CO2 (R00670, EC 4.1.1.17). Catalysed by ornithine decarboxylase: 124211316, 124211342, 124212784.

Reaction sequence 51:
1. L-Glutamate <=> gamma-L-Glutamyl-L-cysteine. ATP + L-Glutamate + L-Cysteine <=> ADP + Orthophosphate + gamma-L-Glutamyl-L-cysteine (R00894, EC 6.3.2.2). Catalysed by glutamate---cysteine ligase catalytic subunit: Gclc (124217416); glutamate---cysteine ligase regulatory subunit: Gclm (124215414).
2. gamma-L-Glutamyl-L-cysteine <=> Glutathione. ATP + gamma-L-Glutamyl-L-cysteine + Glycine <=> ADP + Orthophosphate + Glutathione (R00497, EC 6.3.2.3). Catalysed by glutathione synthase: 124211944, 124213632.

Reaction sequence 52:
1. Sphingosine <=> Sphingosine 1-phosphate. Sphingosine + ATP <=> Sphingosine 1-phosphate + ADP (R01926, EC 2.7.1.91). Catalysed by sphingosine kinase: Sk2 (124220092).
2. Sphingosine 1-phosphate <=> Ethanolamine phosphate. Sphingosine 1-phosphate <=> Ethanolamine phosphate + Hexadecenal (R06516, EC 4.1.2.27). Catalysed by sphinganine-1-phosphate aldolase: Sply (124215634).

Reaction sequence 53:
1. Starch <=> D-Glucose 1-phosphate. Starch + Orthophosphate <=> Amylose + D-Glucose 1-phosphate (R02111, EC 2.4.1.1). Catalysed by glycogen phosphorylase: Glyp (124212977); glycogen debranching enzyme: 124217550.
2. D-Glucose 1-phosphate <=> D-Glucose 6-phosphate (R08639, EC 5.4.2.2). Catalysed by phosphoglucomutase: Pgm1.

Reaction sequence 54:
1. GDP-mannose <=> GDP-4-dehydro-6-deoxy-D-mannose. GDP-mannose <=> GDP-4-dehydro-6-deoxy-D-mannose + H2O (R00888, EC 4.2.1.47). Catalysed by GDPmannose 4,6-dehydratase: Gmd (124213586).
2. GDP-4-dehydro-6-deoxy-D-mannose <=> GDP-L-fucose. GDP-L-fucose + NADP+ <=> GDP-4-dehydro-6-deoxy-D-mannose + NADPH + H+ (R05692, EC 1.1.1.271). Catalysed by GDP-L-fucose synthase: Gmer (124216744).

Reaction sequence 55 (genes listed for only part of it):
1. Dolichyl phosphate <=> N-Acetyl-D-glucosaminyldiphosphodolichol. UDP-N-acetyl-alpha-D-glucosamine + Dolichyl phosphate <=> UMP + N-Acetyl-D-glucosaminyldiphosphodolichol (R05969, EC 2.7.8.15). Catalysed by UDP-N-acetylglucosamine--dolichyl-phosphate N-acetylglucosaminephosphotransferase: Alg7 (124214500).
2. N-Acetyl-D-glucosaminyldiphosphodolichol <=> N,N'-Chitobiosyldiphosphodolichol. UDP-N-acetyl-D-glucosamine + N-Acetyl-D-glucosaminyldiphosphodolichol <=> UDP + N,N'-Chitobiosyldiphosphodolichol (R05970, EC 2.4.1.141). Catalysed by beta-1,4-N-acetylglucosaminyltransferase: Alg13 (124216807); beta-1,4-N-acetylglucosaminyltransferase: Alg14 (124218810).
3. N,N'-Chitobiosyldiphosphodolichol <=> (GlcNAc)2 (Man)1 (PP-Dol)1. GDP-D-mannose + N,N'-Chitobiosyldiphosphodolichol <=> GDP + G00003 (R05972, EC 2.4.1.142). Catalysed by beta-1,4-mannosyltransferase: 124213411.
4. (GlcNAc)2 (Man)1 (PP-Dol)1 <=> (GlcNAc)2 (Man)2 (PP-Dol)1. GDP-D-mannose + G00003 <=> GDP + G00004 (R05973, EC 2.4.1.132). Catalysed by alpha-1,3/alpha-1,6-mannosyltransferase: Alg2 (124217502).
5. (GlcNAc)2 (Man)2 (PP-Dol)1 <=> (GlcNAc)2 (Man)3 (PP-Dol)1. GDP-D-mannose + G00004 <=> GDP + G00005 (R06238, EC 2.4.1.257). Catalysed by alpha-1,3/alpha-1,6-mannosyltransferase: Alg2.
6. (GlcNAc)2 (Man)3 (PP-Dol)1 <=> (GlcNAc)2 (Man)4 (PP-Dol)1. G00005 + GDP-D-mannose <=> G10526 + GDP (R06127, EC 2.4.1.131). Catalysed by alpha-1,2-mannosyltransferase: Alg11 (124215955).
7. (GlcNAc)2 (Man)4 (PP-Dol)1 <=> (GlcNAc)2 (Man)5 (PP-Dol)1. G10526 + GDP-D-mannose <=> G00006 + GDP (R06128, EC 2.4.1.131). Catalysed by alpha-1,2-mannosyltransferase: Alg11.
8. (GlcNAc)2 (Man)5 (PP-Dol)1 <=> (GlcNAc)2 (Man)6 (PP-Dol)1. Dolichyl phosphate D-mannose + G00006 <=> Dolichyl phosphate + G10595 (R06258, EC 2.4.1.258). Catalysed by alpha-1,3-mannosyltransferase: Alg3 (124215729).
9. (GlcNAc)2 (Man)6 (PP-Dol)1 <=> (GlcNAc)2 (Man)7 (PP-Dol)1. Dolichyl phosphate D-mannose + G10595 <=> Dolichyl phosphate + G10596 (R06259, EC 2.4.1.259). Catalysed by alpha-1,2-mannosyltransferase: Alg9 (124210994).
10. (GlcNAc)2 (Man)7 (PP-Dol)1 <=> (GlcNAc)2 (Man)8 (PP-Dol)1. Reaction R06260. No gene is listed for this step.
11. (GlcNAc)2 (Man)8 (PP-Dol)1 <=> (GlcNAc)2 (Man)9 (PP-Dol)1. Dolichyl phosphate D-mannose + G10597 <=> Dolichyl phosphate + G00007 (R06261, EC 2.4.1.261). Catalysed by alpha-1,2-mannosyltransferase: Alg9.
12. From the substrate of step 1: Dolichyl phosphate <=> Dolichyl beta-D-glucosyl phosphate. UDP-glucose + Dolichyl phosphate <=> UDP + Dolichyl beta-D-glucosyl phosphate (R01005, EC 2.4.1.117). Catalysed by dolichyl-phosphate beta-glucosyltransferase: wol (124222438).
13. Dolichyl beta-D-glucosyl phosphate + (GlcNAc)2 (Man)9 (PP-Dol)1 <=> (Glc)1 (GlcNAc)2 (Man)9 (PP-Dol)1. Reaction R06262. No gene is listed for this step.
14. (Glc)1 (GlcNAc)2 (Man)9 (PP-Dol)1 <=> (Glc)2 (GlcNAc)2 (Man)9 (PP-Dol)1. Dolichyl D-glucosyl phosphate + G10598 <=> Dolichyl phosphate + G10599 (R06263, EC 2.4.1.265). Catalysed by alpha-1,3-glucosyltransferase: xit (124221916).
15. (Glc)2 (GlcNAc)2 (Man)9 (PP-Dol)1 <=> (Glc)3 (GlcNAc)2 (Man)9 (PP-Dol)1. Dolichyl D-glucosyl phosphate + G10599 <=> Dolichyl phosphate + G00008 (R06264, EC 2.4.1.256). Catalysed by alpha-1,2-glucosyltransferase: Alg10 (124218819).

Reaction sequence 56 (genes listed for only part of it):
1. 5-Phospho-alpha-D-ribose 1-diphosphate + L-Glutamine <=> 5-Phosphoribosylamine. 5-Phosphoribosylamine + Diphosphate + L-Glutamate <=> L-Glutamine + 5-Phospho-alpha-D-ribose 1-diphosphate + H2O (R01072, EC 2.4.2.14). Catalysed by amidophosphoribosyltransferase: 124214230.
2. 5-Phosphoribosylamine <=> 5'-Phosphoribosylglycinamide. ATP + 5-Phosphoribosylamine + Glycine <=> ADP + Orthophosphate + 5'-Phosphoribosylglycinamide (R04144, EC 6.3.4.13). Catalysed by phosphoribosylamine--glycine ligase / phosphoribosylglycinamide formyltransferase / phosphoribosylformylglycinamidine cyclo-ligase: Gart (124220167).
3. 5'-Phosphoribosylglycinamide <=> 5'-Phosphoribosyl-N-formylglycinamide. 10-Formyltetrahydrofolate + 5'-Phosphoribosylglycinamide <=> Tetrahydrofolate + 5'-Phosphoribosyl-N-formylglycinamide (R04325, EC 2.1.2.2). Catalysed by phosphoribosylamine--glycine ligase / phosphoribosylglycinamide formyltransferase / phosphoribosylformylglycinamidine cyclo-ligase: Gart.
4. 5'-Phosphoribosyl-N-formylglycinamide <=> 2-(Formamido)-N1-(5'-phosphoribosyl)acetamidine. ATP + 5'-Phosphoribosyl-N-formylglycinamide + L-Glutamine + H2O <=> ADP + Orthophosphate + 2-(Formamido)-N1-(5'-phosphoribosyl)acetamidine + L-Glutamate (R04463, EC 6.3.5.3). Catalysed by phosphoribosylformylglycinamidine synthase: Pfas (124222565).
5. 2-(Formamido)-N1-(5'-phosphoribosyl)acetamidine <=> Aminoimidazole ribotide. ATP + 2-(Formamido)-N1-(5'-phosphoribosyl)acetamidine <=> ADP + Orthophosphate + Aminoimidazole ribotide (R04208, EC 6.3.3.1). Catalysed by phosphoribosylamine--glycine ligase / phosphoribosylglycinamide formyltransferase / phosphoribosylformylglycinamidine cyclo-ligase: Gart.
6. Aminoimidazole ribotide <=> 5-Carboxyamino-1-(5-phospho-D-ribosyl)imidazole. Reaction R07404. No gene is listed for this step.
7. 5-Carboxyamino-1-(5-phospho-D-ribosyl)imidazole <=> 1-(5-Phospho-D-ribosyl)-5-amino-4-imidazolecarboxylate. Reaction R07405. No gene is listed for this step.
  Alternative to steps 6-7: Aminoimidazole ribotide <=> 1-(5-Phospho-D-ribosyl)-5-amino-4-imidazolecarboxylate. 1-(5-Phospho-D-ribosyl)-5-amino-4-imidazolecarboxylate <=> Aminoimidazole ribotide + CO2 (R04209, EC 4.1.1.21). Catalysed by phosphoribosylaminoimidazole carboxylase / phosphoribosylaminoimidazole-succinocarboxamide synthase: Paics (124214232).
8. 1-(5-Phospho-D-ribosyl)-5-amino-4-imidazolecarboxylate <=> 1-(5'-Phosphoribosyl)-5-amino-4-(N-succinocarboxamide)-imidazole. ATP + 1-(5-Phospho-D-ribosyl)-5-amino-4-imidazolecarboxylate + L-Aspartate <=> ADP + Orthophosphate + 1-(5'-Phosphoribosyl)-5-amino-4-(N-succinocarboxamide)-imidazole (R04591, EC 6.3.2.6). Catalysed by phosphoribosylaminoimidazole carboxylase / phosphoribosylaminoimidazole-succinocarboxamide synthase: Paics.
9. 1-(5'-Phosphoribosyl)-5-amino-4-(N-succinocarboxamide)-imidazole <=> 1-(5'-Phosphoribosyl)-5-amino-4-imidazolecarboxamide. Reaction R04559. No gene is listed for this step.
10. 1-(5'-Phosphoribosyl)-5-amino-4-imidazolecarboxamide <=> 1-(5'-Phosphoribosyl)-5-formamido-4-imidazolecarboxamide. 10-Formyltetrahydrofolate + 1-(5'-Phosphoribosyl)-5-amino-4-imidazolecarboxamide <=> Tetrahydrofolate + 1-(5'-Phosphoribosyl)-5-formamido-4-imidazolecarboxamide (R04560, EC 2.1.2.3). Catalysed by phosphoribosylaminoimidazolecarboxamide formyltransferase / IMP cyclohydrolase: 124213893.
11. 1-(5'-Phosphoribosyl)-5-formamido-4-imidazolecarboxamide <=> IMP. IMP + H2O <=> 1-(5'-Phosphoribosyl)-5-formamido-4-imidazolecarboxamide (R01127, EC 3.5.4.10). Catalysed by phosphoribosylaminoimidazolecarboxamide formyltransferase / IMP cyclohydrolase: 124213893.

Reaction sequence 57:
1. 1-Phosphatidyl-D-myo-inositol <=> (GlcNAc)1 (Ino-P)1. UDP-N-acetyl-D-glucosamine + 1-Phosphatidyl-D-myo-inositol <=> UDP + G00143 (R05916, EC 2.4.1.198). Catalysed by phosphatidylinositol N-acetylglucosaminyltransferase subunit A: PIG-A (124217817); phosphatidylinositol N-acetylglucosaminyltransferase subunit C: PIG-C (124213346); phosphatidylinositol N-acetylglucosaminyltransferase subunit P: PIG-P (124218233).
2. (GlcNAc)1 (Ino-P)1 <=> (GlcN)1 (Ino-P)1. G00143 + H2O <=> G00144 + Acetate (R05917, EC 3.5.1.89). Catalysed by N-acetylglucosaminylphosphatidylinositol deacetylase: PIG-L (124213965).
3. (GlcN)1 (Ino-P)1 <=> (GlcN)1 (Ino(acyl)-P)1. G00144 + Palmitoyl-CoA <=> G00145 + CoA (R05918, EC 2.3.-.-). Catalysed by glucosaminylphosphatidylinositol acyltransferase: 124213041.
4. (GlcN)1 (Ino(acyl)-P)1 <=> (GlcN)1 (Ino(acyl)-P)1 (Man)1. Dolichyl phosphate D-mannose + G00145 <=> Dolichyl phosphate + G00146 (R05919, EC 2.4.1.-). Catalysed by GPI mannosyltransferase 1 subunit M: 124222850; GPI mannosyltransferase 1 subunit X: 124220553.
5. (GlcN)1 (Ino(acyl)-P)1 (Man)1 <=> (GlcN)1 (Ino(acyl)-P)1 (Man)2. G00146 + Dolichyl phosphate D-mannose <=> G13128 + Dolichyl phosphate (R12350, EC 2.4.1.-). Catalysed by GPI mannosyltransferase 2: PIG-V (124220324).
6. (GlcN)1 (Ino(acyl)-P)1 (Man)2 <=> (GlcN)1 (Ino(acyl)-P)1 (Man)2 (EtN)1 (P)1. G13128 + Phosphatidylethanolamine <=> G00148 + 1,2-Diacyl-sn-glycerol (R12351, EC 2.7.-.-). Catalysed by GPI ethanolamine phosphate transferase 1: 124223964.
7. (GlcN)1 (Ino(acyl)-P)1 (Man)2 (EtN)1 (P)1 <=> (GlcN)1 (Ino(acyl)-P)1 (Man)3 (EtN)1 (P)1. Dolichyl phosphate D-mannose + G00148 <=> Dolichyl phosphate + G00149 (R05922, EC 2.4.1.-). Catalysed by GPI mannosyltransferase 3: 124215813, 124215814.
8. (GlcN)1 (Ino(acyl)-P)1 (Man)3 (EtN)1 (P)1 <=> (GlcN)1 (Ino(acyl)-P)1 (Man)3 (EtN)2 (P)2. Phosphatidylethanolamine + G00149 <=> 1,2-Diacyl-sn-glycerol + G13044 (R08107, EC 2.7.-.-). Catalysed by GPI ethanolamine phosphate transferase 3 subunit O: PIG-O (124220351).
9. (GlcN)1 (Ino(acyl)-P)1 (Man)3 (EtN)2 (P)2 <=> (GlcN)1 (Ino(acyl)-P)1 (Man)3 (EtN)3 (P)3. Phosphatidylethanolamine + G13044 <=> 1,2-Diacyl-sn-glycerol + G13152 (R12702, EC 2.7.-.-). Catalysed by ethanolamine phosphate transferase 2 subunit G: PIG-G (124218927).

Reaction sequence 58 (genes listed for only part of it):
1. D-Ribulose 1,5-bisphosphate <=> 2-Phosphoglycolate + 3-Phospho-D-glycerate. Reaction R03140. No gene is listed for this step.
2. 2-Phosphoglycolate <=> Glycolate. 2-Phosphoglycolate + H2O <=> Glycolate + Orthophosphate (R01334, EC 3.1.3.18). Catalysed by phosphoglycolate phosphatase: 124221384.
3. Glycolate + Oxygen <=> Glyoxylate + Hydrogen peroxide (R00475, EC 1.1.3.15). Catalysed by (S)-2-hydroxy-acid oxidase: Hao (124212363).
4. Hydrogen peroxide => Oxygen. 2 Hydrogen peroxide <=> Oxygen + 2 H2O (R00009, EC 1.11.1.6). Catalysed by catalase: Cat (124212858).
5. From the product of step 3: Glyoxylate + L-Glutamate <=> 2-Oxoglutarate + Glycine. Glycine + 2-Oxoglutarate <=> Glyoxylate + L-Glutamate (R00372, EC 2.6.1.44). Catalysed by alanine-glyoxylate transaminase / (R)-3-amino-2-methylpropionate-pyruvate transaminase: 124213401; alanine-glyoxylate transaminase / serine-glyoxylate transaminase / serine-pyruvate transaminase: Agxt (124219337).
  Alternative to step 5: Glyoxylate <=> Glycine. L-Alanine + Glyoxylate <=> Pyruvate + Glycine (R00369, EC 2.6.1.44). Catalysed by alanine-glyoxylate transaminase / (R)-3-amino-2-methylpropionate-pyruvate transaminase: 124213401; alanine-glyoxylate transaminase / serine-glyoxylate transaminase / serine-pyruvate transaminase: Agxt.
6. Glycine <=> L-Serine. Reaction R00945 (Shmt), as in step 1 of reaction sequence 21.
7. L-Serine + Glyoxylate <=> Hydroxypyruvate + Glycine (R00588, EC 2.6.1.45). Catalysed by alanine-glyoxylate transaminase / serine-glyoxylate transaminase / serine-pyruvate transaminase: Agxt.
8. Hydroxypyruvate <=> D-Glycerate. D-Glycerate + NAD+ <=> Hydroxypyruvate + NADH + H+ (R01388, EC 1.1.1.81). Catalysed by glyoxylate/hydroxypyruvate reductase: 124220162. Alternatively: D-Glycerate + NADP+ <=> Hydroxypyruvate + NADPH + H+ (R01392, EC 1.1.1.79, 1.1.1.81). Catalysed by glyoxylate/hydroxypyruvate reductase: 124220162.
9. D-Glycerate <=> 3-Phospho-D-glycerate. Reaction R01514. No gene is listed for this step.
10. From the product of step 7: Glycine <=> Ammonia. Reaction R01221 (124217647, 124216392, 124221437, ppl), as in step 4 of reaction sequence 31.

Reaction sequence 59:
1. GTP <=> Formamidopyrimidine nucleoside triphosphate. Reaction R00428 (124222817), as in step 1 of reaction sequence 17.

Name of this pathway: Metabolic pathways - Neodiprion pinetum (white pine sawfly)
KEGG pathway npt01100
